F_prausnitzii_A2165 (cumbof/muODE): pyruvate fermentation to hexanol (engineered)
Organism: an organism or community that the file does not name
53 reactions and 3 genes.

- CoA + 3-Oxoadipyl-CoA -> Acetyl-CoA + Succinyl-CoA in the cytosol. Succinyl-CoA:acetyl-CoA C-acyltransferase (EC 2.3.1.16, 2.3.1.9), encoded by CP022479_1_355.
- 2 Acetyl-CoA <-> CoA + Acetoacetyl-CoA in the cytosol. Acetyl-CoA:acetyl-CoA C-acetyltransferase (EC 2.3.1.16, 2.3.1.9), encoded by CP022479_1_355.
- NAD + (S)-3-Hydroxybutyryl-CoA <-> H+ + NADH + Acetoacetyl-CoA in the cytosol. (S)-3-Hydroxybutanoyl-CoA:NAD+ oxidoreductase (EC 1.1.1.35), encoded by CP022479_1_353.
- Acetyl-CoA + Propionyl-CoA <-> CoA + 2-Methylacetoacetyl-CoA in the cytosol. acetyl-CoA:propanoyl-CoA 2-C-acetyltransferase (EC 2.3.1.16, 2.3.1.9), encoded by CP022479_1_355.
- Acetyl-CoA + Butyryl-CoA <-> CoA + 3-Oxohexanoyl-CoA in the cytosol. butanoyl-CoA:acetyl-CoA C-butanoyltransferase (EC 2.3.1.16, 2.3.1.9), encoded by CP022479_1_355.
- NAD + (S)-Hydroxyhexanoyl-CoA <-> H+ + NADH + 3-Oxohexanoyl-CoA in the cytosol. (S)-Hydroxyhexanoyl-CoA:NAD+ oxidoreductase (EC 1.1.1.35), encoded by CP022479_1_353.
- Acetyl-CoA + Octanoyl-CoA <-> CoA + 3-Oxodecanoyl-CoA in the cytosol. Octanoyl-CoA:acetyl-CoA C-acyltransferase (EC 2.3.1.16, 2.3.1.9), encoded by CP022479_1_355.
- NAD + (S)-Hydroxydecanoyl-CoA <-> H+ + NADH + 3-Oxodecanoyl-CoA in the cytosol. (S)-Hydroxydecanoyl-CoA:NAD+ oxidoreductase (EC 1.1.1.35), encoded by CP022479_1_353.
- Acetyl-CoA + Myristoyl-CoA <-> CoA + 3-Oxopalmitoyl-CoA in the cytosol. myristoyl-CoA:acetylCoA C-myristoyltransferase (EC 2.3.1.16, 2.3.1.9), encoded by CP022479_1_355.
- NAD + (S)-3-Hydroxyhexadecanoyl-CoA <-> H+ + NADH + 3-Oxopalmitoyl-CoA in the cytosol. (S)-3-Hydroxyhexadecanoyl-CoA:NAD+ oxidoreductase (EC 1.1.1.35), encoded by CP022479_1_353.
- Acetyl-CoA + Decanoyl-CoA <-> CoA + 3-Oxododecanoyl-CoA in the cytosol. Decanoyl-CoA:acetyl-CoA C-acyltransferase (EC 2.3.1.16, 2.3.1.9), encoded by CP022479_1_355.
- NAD + (S)-3-Hydroxydodecanoyl-CoA <-> H+ + NADH + 3-Oxododecanoyl-CoA in the cytosol. (S)-3-Hydroxydodecanoyl-CoA:NAD+ oxidoreductase (EC 1.1.1.35), encoded by CP022479_1_353.
- Acetyl-CoA + Hexanoyl-CoA <-> CoA + 3-Oxooctanoyl-CoA in the cytosol. Hexanoyl-CoA:acetyl-CoA C-acyltransferase (EC 2.3.1.16, 2.3.1.9), encoded by CP022479_1_355.
- NAD + (S)-Hydroxyoctanoyl-CoA <-> H+ + NADH + 3-Oxooctanoyl-CoA in the cytosol. (S)-Hydroxyoctanoyl-CoA:NAD+ oxidoreductase (EC 1.1.1.35), encoded by CP022479_1_353.
- CoA + Benzoyl acetyl-CoA <-> H+ + Acetyl-CoA + Benzoyl-CoA in the cytosol. rxn03796 (EC 2.3.1.16, 2.3.1.9), encoded by CP022479_1_355.
- Acetyl-CoA + Acyl-CoA <-> CoA + 3-Oxoacyl-CoA in the cytosol. Acyl-CoA:acetyl-CoA C-acyltransferase (EC 2.3.1.16, 2.3.1.9), encoded by CP022479_1_355.
- NAD + (S)-3-Hydroxyacyl-CoA <-> H+ + NADH + 3-Oxoacyl-CoA in the cytosol. (3S)-3-Hydroxyacyl-CoA:NAD+ oxidoreductase (EC 1.1.1.35), encoded by CP022479_1_353.
- H+ + CO2 + Acetyl-CoA + 2 Reducedferredoxin <-> Pyruvate + CoA + 2 Oxidizedferredoxin in the cytosol. pyruvate ferredoxin oxidoreductase (EC 1.2.7.1), no gene assigned.
- Acetyl-CoA + Lauroyl-CoA <-> CoA + 3-Oxotetradecanoyl-CoA in the cytosol. Lauroyl-CoA:acetyl-CoA C-acyltransferase (EC 2.3.1.16, 2.3.1.9), encoded by CP022479_1_355.
- H+ + NADH + 3-Oxotetradecanoyl-CoA -> NAD + (S)-3-Hydroxytetradecanoyl-CoA in the cytosol. (S)-3-Hydroxytetradecanoyl-CoA:NAD+ oxidoreductase (EC 1.1.1.35), encoded by CP022479_1_353.
- (S)-3-Hydroxytetradecanoyl-CoA <-> H2O + (2E)-Tetradecenoyl-CoA in the cytosol. (S)-3-Hydroxytetradecanoyl-CoA hydro-lyase (EC 4.2.1.74), no gene assigned.
- Acetyl-CoA + OPC6-CoA <-> CoA + 3-Oxo-OPC8-CoA in the cytosol. rxn07681 (EC 2.3.1.16, 2.3.1.9), encoded by CP022479_1_355.
- NAD + 3-Hydroxy-OPC8-CoA <-> H+ + NADH + 3-Oxo-OPC8-CoA in the cytosol. rxn07680 (EC 1.1.1.35), encoded by CP022479_1_353.
- Acetyl-CoA + OPC4-CoA <-> CoA + 3-Oxo-OPC6-CoA in the cytosol. rxn07685 (EC 2.3.1.16, 2.3.1.9), encoded by CP022479_1_355.
- NAD + 3-Hydroxy-OPC6-CoA <-> H+ + NADH + 3-Oxo-OPC6-CoA in the cytosol. rxn07684 (EC 1.1.1.35), encoded by CP022479_1_353.
- Acetyl-CoA + (+)-7-Isojasmonic acid CoA <-> CoA + 3-Oxo-OPC4-CoA in the cytosol. rxn07689 (EC 2.3.1.16, 2.3.1.9), encoded by CP022479_1_355.
- NAD + 3-Hydroxy-OPC4-CoA <-> H+ + NADH + 3-Oxo-OPC4-CoA in the cytosol. rxn07688 (EC 1.1.1.35), encoded by CP022479_1_353.
- Acetyl-CoA + (4Z,7Z,10Z,13Z,16Z,19Z)-Docosahexaenoyl-CoA <-> CoA + (6Z,9Z,12Z,15Z,18Z,21Z)-3-Oxotetracosahexa-6,9,12,15,18,21-enoyl-CoA in the cytosol. rxn07727 (EC 2.3.1.16, 2.3.1.9), encoded by CP022479_1_355.
- Acetyl-CoA + (4Z,7Z,10Z,13Z,16Z)-Docosapentaenoyl-CoA <-> CoA + (6Z,9Z,12Z,15Z,18Z)-3-Oxotetracosapenta-6,9,12,15,18-enoyl-CoA in the cytosol. rxn07743 (EC 2.3.1.16, 2.3.1.9), encoded by CP022479_1_355.
- CoA + 7-Methyl-3-oxo-6-octenoyl-CoA <-> Acetyl-CoA + 5-Methylhex-4-enoyl-CoA in the cytosol. 7-methyl-3-oxo-6-octenoyl-CoA:acetyl-CoA C-acyltransferase (EC 2.3.1.16, 2.3.1.9), encoded by CP022479_1_355.
- CoA + 5-Methyl-3-oxo-4-hexenoyl-CoA <-> H+ + Acetyl-CoA + Dimethylacryloyl-CoA in the cytosol. 3-methylcrotonyl-CoA:acetyl-CoA C-acyltransferase (EC 2.3.1.16, 2.3.1.9), encoded by CP022479_1_355.
- (S)-3-Hydroxybutyryl-CoA <-> H2O + Crotonyl-CoA in the cytosol. (S)-3-Hydroxybutanoyl-CoA hydro-lyase (EC 4.2.1.150), encoded by CP022479_1_354.
- (R)-3-Hydroxybutanoyl-CoA <-> H2O + Crotonyl-CoA in the cytosol. (3R)-3-Hydroxybutanoyl-CoA hydro-lyase (EC 4.2.1.150), encoded by CP022479_1_354.
- H2O + H+ + Crotonyl-CoA <-> 3-Hydroxybutanoyl-CoA in the cytosol. rxn03874 (EC 4.2.1.150), encoded by CP022479_1_354.
- (S)-3-Hydroxydodecanoyl-CoA <-> H2O + (2E)-Dodecenoyl-CoA in the cytosol. (S)-3-Hydroxydodecanoyl-CoA hydro-lyase (EC 4.2.1.74), no gene assigned.
- (S)-3-Hydroxyhexadecanoyl-CoA <-> H2O + (2E)-Hexadecenoyl-CoA in the cytosol. (S)-3-Hydroxyhexadecanoyl-CoA hydro-lyase (EC 4.2.1.74), no gene assigned.
- (S)-Hydroxydecanoyl-CoA <-> H2O + (2E)-Decenoyl-CoA in the cytosol. (S)-Hydroxydecanoyl-CoA hydro-lyase (EC 4.2.1.74), no gene assigned.
- (S)-Hydroxyoctanoyl-CoA <-> H2O + (2E)-Octenoyl-CoA in the cytosol. (S)-Hydroxyoctanoyl-CoA hydro-lyase (EC 4.2.1.74), no gene assigned.
- (S)-Hydroxyhexanoyl-CoA <-> H2O + (2E)-Hexenoyl-CoA in the cytosol. (S)-Hydroxyhexanoyl-CoA hydro-lyase (EC 4.2.1.74), no gene assigned.
- NAD + 3alpha,7alpha,24-Trihydroxy-5beta-cholestanoyl-CoA <-> H+ + NADH + 3alpha,7alpha-Dihydroxy-5beta-24-oxocholestanoyl-CoA in the cytosol. 3alpha,7alpha,24-trihydroxy-5beta-cholestanoyl-CoA:NAD+ oxidoreductase (EC 1.1.1.35), encoded by CP022479_1_353.
- CoA + 3alpha,7alpha-Dihydroxy-5beta-24-oxocholestanoyl-CoA -> Propionyl-CoA + Chenodeoxyglycocholoyl-CoA in the cytosol. acetyl-CoA C-acyltransferase, putative / 3-ketoacyl-CoA thiolase, putative (EC 2.3.1.16, 2.3.1.9), encoded by CP022479_1_355.
- NAD + 3alpha,7alpha,12alpha,24-Tetrahydroxy-5beta-cholestanoyl-CoA <-> H+ + NADH + 3alpha,7alpha,12alpha-Trihydroxy-5beta-24-oxocholestanoyl-CoA in the cytosol. 3alpha,7alpha,12alpha,24-tetrahydroxy-5beta-cholestanoyl-CoA:NAD+ oxidoreductase (EC 1.1.1.35), encoded by CP022479_1_353.
- NAD + (24R,25R)-3alpha,7alpha,12alpha,24-Tetrahydroxy-5beta-cholestan-26- oyl-CoA <-> H+ + NADH + 3alpha,7alpha,12alpha-Trihydroxy-5beta-24-oxocholestanoyl-CoA in the cytosol. 3alpha,7alpha,12alpha,24-tetrahydroxy-5beta-cholestanoyl-CoA:NAD+ oxidoreductase (EC 1.1.1.35), encoded by CP022479_1_353.
- NAD + (Hydroxymethylphenyl)succinyl-CoA <-> H+ + NADH + Benzoylsuccinyl-CoA in the cytosol. (3S)-3-Hydroxyacyl-CoA:NAD+ oxidoreductase (EC 1.1.1.35), encoded by CP022479_1_353.
- H+ + NADH + 3-Oxoadipyl-CoA -> NAD + (3S)-3-Hydroxyadipyl-CoA in the cytosol. (S)-3-hydroxyacyl-CoA:NAD+ oxidoreductase (EC 1.1.1.35), encoded by CP022479_1_353.
- (S)-3-Hydroxyacyl-CoA <-> H2O + trans-2-Enoyl-CoA in the cytosol. (3S)-3-Hydroxyacyl-CoA hydro-lyase (EC 4.2.1.74), no gene assigned.
- 3-Hydroxy-OPC8-CoA <-> H2O + trans-2-Enoyl-OPC8-CoA in the cytosol. rxn07679 (EC 4.2.1.74), no gene assigned.
- 3-Hydroxy-OPC6-CoA <-> H2O + trans-2-Enoyl-OPC6-CoA in the cytosol. rxn07683 (EC 4.2.1.74), no gene assigned.
- 3-Hydroxy-OPC4-CoA <-> H2O + trans-2-Enoyl-OPC4-CoA in the cytosol. rxn07687 (EC 4.2.1.74), no gene assigned.
- NAD + 3-Hydroxy-5-methylhex-4-enoyl-CoA <-> H+ + NADH + 5-Methyl-3-oxo-4-hexenoyl-CoA in the cytosol. 3-hydroxy-5-methylhex-4-enoyl-CoA:NAD+ oxidoreductase (EC 1.1.1.35), encoded by CP022479_1_353.
- NAD + (S)-3-Hydroxyoctadecanoyl-CoA -> H+ + NADH + 3-Oxostearoyl-CoA in the cytosol. 3-hydroxyacyl-CoA dehydrogenase (3-oxooctadecanoyl-CoA) (EC 1.1.1.35), encoded by CP022479_1_353.
- CoA + 3-Oxostearoyl-CoA -> H+ + Acetyl-CoA + Palmitoyl-CoA in the cytosol. 3-ketoacyl-CoA thiolase (EC 2.3.1.16, 2.3.1.9), encoded by CP022479_1_355.
- NAD + (2R)-3-hydroxy-2-methylpropanoate <-> H+ + NADH + (2S)-2-methyl-3-oxopropanoate in the cytosol. 3-Hydroxy-2-methylpropanoate:NAD+ oxidoreductase (EC 1.1.1.35), encoded by CP022479_1_353.

Genes: CP022479_1_355, CP022479_1_353, CP022479_1_354